One subsystem of Stanieria-Cyanosphaera (paromita98/RECONSTRUCTION-OF-GENOME-SCALE-METABOLIC-MODEL), a genome-scale metabolic model of Stanieria cyanosphaera: 9 reactions.

1. S-Adenosyl-L-methionine:catechol O-methyltransferase, EC 2.1.1.6
   S-Adenosyl-L-methionine + Catechol ⇌ H+ + S-Adenosyl-homocysteine + Guaiacol  (cytosol)

2. S-Adenosyl-L-methionine:catechol O-methyltransferase, EC 2.1.1.6
   S-Adenosyl-L-methionine + Arterenol ⇌ H+ + S-Adenosyl-homocysteine + L-Normetanephrine  (cytosol)

3. S-Adenosyl-L-methionine:catechol O-methyltransferase, EC 2.1.1.6
   S-Adenosyl-L-methionine + L-Adrenaline ⇌ H+ + S-Adenosyl-homocysteine + L-Metanephrine  (cytosol)

4. S-Adenosyl-L-methionine:catechol O-methyltransferase, EC 2.1.1.6
   S-Adenosyl-L-methionine + Homoprotocatechuate ⇌ H+ + S-Adenosyl-homocysteine + Homovanillate  (cytosol)

5. S-Adenosyl-L-methionine:catechol O-methyltransferase, EC 2.1.1.6
   S-Adenosyl-L-methionine + Dopamine ⇌ H+ + S-Adenosyl-homocysteine + 3-Methoxytyramine  (cytosol)

6. S-adenosyl-L-methionine:2-Hydroxyestrone O-methyltransferase, EC 2.1.1.6
   S-Adenosyl-L-methionine + 2-Hydroxyestrone ⇌ H+ + S-Adenosyl-homocysteine + 2-Methoxyestrone  (cytosol)

7. rxn03260, EC 2.1.1.6
   S-Adenosyl-L-methionine + 2-OH-Estradiol ⇌ H+ + S-Adenosyl-homocysteine + 2-Methoxyestradiol-17beta  (cytosol)

8. S-Adenosyl-L-methionine:catechol O-methyltransferase, EC 2.1.1.6
   S-Adenosyl-L-methionine + 3,4-Dihydroxyphenylethyleneglycol ⇌ H+ + S-Adenosyl-homocysteine + 3-Methoxy-4-hydroxyphenylethyleneglycol  (cytosol)

9. S-Adenosyl-L-methionine:catechol O-methyltransferase, EC 2.1.1.6
   S-Adenosyl-L-methionine + Dihydroxymandelic acid ⇌ H+ + S-Adenosyl-homocysteine + Vanillylmandelic acid  (cytosol)

Subsystem: L-dopa degradation